1009464.3 (emmamglass/bacterialvaginosis_interactions): Vitamin B6 metabolism
Organism: Gardnerella vaginalis HMP9231
4 reactions and 2 genes.
The model file names no subsystems; reactions are grouped by the subsystem or pathway that their identifiers have in BiGG, VMH, KEGG or MetaCyc, so a group may be only a fragment of its pathway.
Identifiers like gvg:HMPREF0421_20336 are KEGG genes, often of other species, which seem to stand in for this genome's matching genes.

1. PYRIDOXINE-4-DEHYDROGENASE-RXN (rxn38275_c), EC 1.1.1.65
   Pyridoxol + NADP <=> Pyridoxal + NADPH + H+  (cytosol)
   Genes: gvg:HMPREF0421_20336

2. ATP:pyridoxal 5'-phosphotransferase (rxn00124_c), EC 2.7.1.35
   ATP + Pyridoxal <=> Pyridoxal phosphate + ADP + H+  (cytosol)

3. O-Phospho-4-hydroxy-L-threonine phospho-lyase (adding water) (rxn03446_c), EC 4.2.3.1
   4-(Phosphonooxy)-threonine + H2O => 4-Hydroxy-L-threonine + Phosphate  (cytosol)
   Genes: gvh:HMPREF9231_0704

4. Pyridoxal 5-Phosphate Synthase (rxn05144_c)
   L-Glutamine + Glyceraldehyde3-phosphate + D-Ribulose5-phosphate => 3 H2O + Phosphate + Pyridoxal phosphate + L-Glutamate + H+  (cytosol)

Genes: gvg:HMPREF0421_20336, gvh:HMPREF9231_0704